One subsystem of AGORA2 Streptococcus oralis Uo5, a genome-scale metabolic model of Streptococcus oralis Uo5, version 2.01: 15 reactions and 11 genes.

- N(2)-acetyl-L-ornithine + Carbamoyl phosphate → N-Acetyl-L-citrulline + phosphate in the cytosol. N-acetylornithine carbamoyltransferase (EC 2.1.3.9), encoded by g.3717.peg.837. MetaNetX MNXR8742.
- L-arginine + H+ → agmatinium(2+) + CO2 in the cytosol. arginine decarboxylase (EC 4.1.1.19), encoded by g.3717.peg.1111. MetaNetX MNXR778.
- agmatinium(2+) + H2O → N-Carbamoylputrescine + Ammonium in the cytosol. Agmantine deiminase (EC 3.5.3.12), encoded by g.3717.peg.1437. MetaNetX MNXR81576.
- H2O + 2 H+ + N-Carbamoylputrescine → CO2 + Ammonium + Putrescine in the cytosol. N-Carbamoylputrescine amidase (EC 3.5.1.53), no gene assigned. MetaNetX MNXR82011.
- 2-Oxoglutarate + erythro-4-hydroxy-L-glutamate(1-) → 4-hydroxy-2-oxoglutarate(2-) + L-glutamate in the cytosol. L-Erythro-4-Hydroxyglutamate:2-Oxoglutarate Aminotransferase (EC 2.6.1.1), encoded by g.3717.peg.1365. MetaNetX MNXR33771.
- ATP + L-glutamate → ADP + L-Glutamate 5-phosphate in the cytosol. glutamate 5-kinase (EC 2.7.2.11), encoded by 927666.3.1128.peg. MetaNetX MNXR32778.
- L-Glutamate 5-phosphate + H+ + NADPH ⇌ L-Glutamate 5-semialdehyde + NADP+ + phosphate in the cytosol. Glutamate-5-semialdehyde dehydrogenase, reversible (EC 1.2.1.41), encoded by 927666.3.1127.peg. MetaNetX MNXR2454.
- gamma-glutamyl-gamma-butyraldehyde + H2O + NADP+ ⇌ gamma-glutamyl-gamma aminobutyric acid + 2 H+ + NADPH in the cytosol. gamma-glutamyl-gamma aminobutyric acid dehydrogenase (EC 1.2.1.-), encoded by g.3717.peg.1395. MetaNetX MNXR2598.
- gamma-glutamyl-gamma-butyraldehyde + H2O + NAD+ ⇌ gamma-glutamyl-gamma aminobutyric acid + 2 H+ + NADH in the cytosol. Gamma-glutamyl-gamma aminobutyric acid dehydrogenase, NAD (EC 1.2.1.-), encoded by g.3717.peg.1395. MetaNetX MNXR85589.
- 5-Methylthioadenosine + H2O → 5-Methylthio-D-ribose + Adenine in the cytosol. methylthioadenosine nucleosidase (EC 3.2.2.16), encoded by g.3717.peg.351 and g.3717.peg.351. MetaNetX MNXR3638.
- NADP+ + L-proline ⇌ 1-Pyrroline-5-carboxylate + 2 H+ + NADPH in the cytosol. L-ProlineNADP+ 5-oxidoreductase (EC 1.5.1.2), encoded by 927666.3.peg.1126. MetaNetX MNXR7299.
- NAD+ + L-proline → 1-Pyrroline-5-carboxylate + 2 H+ + NADH in the cytosol. L-ProlineNAD+ 5-Oxidoreductase (EC 1.5.1.2, 1.5.99.8), encoded by g.3717.peg.500. Rhea 14108; KEGG R01248; MetaNetX MNXR102303.
- H2O + N-succinyl-L-citrulline → L-citrulline + H+ + Succinate in the cytosol. N-succinyl-L-citrulline desuccinylase (spontaneous), no gene assigned.
- Ornithine + Succinate → H2O + N2-Succinyl-L-ornithine in the cytosol. putative succinylornthine synthesis (hypothetical reaction), no gene assigned.
- H2O + 2 H+ + Urea → CO2 + 2 Ammonium in the cytosol. urease (EC 3.5.1.5), encoded by g.3717.peg.1537. MetaNetX MNXR84402.

Genes: g.3717.peg.837, g.3717.peg.1437, g.3717.peg.1111, g.3717.peg.1365, 927666.3.1127.peg, g.3717.peg.1395, 927666.3.1128.peg, g.3717.peg.351, 927666.3.peg.1126, g.3717.peg.500, g.3717.peg.1537

Subsystem: Arginine and proline metabolism